Pathway: beta-Lactam resistance - Campylobacter jejuni subsp. jejuni YH001
KEGG pathway cjy01501
Organism: Campylobacter jejuni subsp. jejuni YH001 (Prokaryotes > Bacteria > Campylobacterota > Campylobacter)
Projected from a reference pathway through KEGG orthologs, so not all of it need apply to this organism.
Class: Human Diseases > Drug resistance: antimicrobial

Interactions and regulation (reference wiring, genes placed by orthology):
  QZ67_00299 [blaOXA-61] inhibits beta-Lactam antibiotics.
  beta-Lactam antibiotics inhibits pbpA, mrdA, pbpB and the complex of cmeB/cmeF + cmeA/cmeE + cmeD/cmeC.

Genes:
  cmeA (QZ67_00369): multidrug efflux RND transporter periplasmic adaptor subunit CmeA [K03585]
  cmeE (QZ67_01105): multidrug efflux RND transporter periplasmic adaptor subunit CmeE [K03585]
  cmeB (QZ67_00368): multidrug efflux RND transporter permease subunit CmeB [K18138]
  cmeF (QZ67_01106): multidrug efflux RND transporter permease subunit CmeF [K18138]
  cmeC (QZ67_00367): multidrug efflux transporter outer membrane subunit CmeC [K18139]
  cmeD (QZ67_01104): multidrug efflux RND transporter outer membrane subunit CmeD [K12340]
  pbpA (QZ67_00518): penicillin-binding protein 1A [K05366; EC 2.4.99.28, 3.4.16.4]
  mrdA (QZ67_00668): penicillin-binding protein 2 [K05515; EC 3.4.16.4]
  pbpB (QZ67_00535): peptidoglycan D,D-transpeptidase FtsI family protein [K03587; EC 3.4.16.4]
  QZ67_00299: OXA-61 family class D beta-lactamase OXA-193 [K19210; EC 3.5.2.6]
